AGORA2 Streptococcus pyogenes MGAS315: Cell wall biosynthesis
Organism: Streptococcus pyogenes MGAS315
57 reactions and 21 genes.

reaction | equation | compartment | EC | gene rule | PMID
CDP-glycerol polyglycerophosphate glycerophosphotransferase | N-Acetyl-beta-D-mannosaminyl-1,4-N-acetyl-D- glucosaminyldiphosphoundecaprenol + 45 CDPglycerol ⇌ 45 CMP + 45 H+ + Prenol-45n teichoic acid | cytosol | - | - | -
D-alanine-polyphosphoribitol ligase | 45 D-alanine + 45 ATP + Prenol-45n teichoic acid → 45 AMP + 45 H2O + 45 Diphosphate + Prenol-45n teichoic acid-alanine substituted | cytosol | - | SPYM3_RS05280 and SPYM3_RS05290 and SPYM3_RS05295 and SPYM3_RS05285 | -
Teichoic acid D-alanine substituted export | Peptidoglycan polymer (n-1 subunits) + Prenol-45n teichoic acid-alanine substituted ⇌ glycerol teichoic acid (n=45), linked, D-ala substituted + Undecaprenyl phosphate | cytosol | - | - | -
UDP-N-acetylglucosamine:undecaprenylphosphate N-acetylglucosamine -1-phosphate transferase | UDP-N-acetyl-alpha-D-glucosamine(2-) + Undecaprenyl phosphate → UMP + Undecaprenyl diphospho N-acetyl-glucosamine | cytosol | 2.7.8.33 | SPYM3_RS01285 | -
Minor teichoic acid synthesis (n=30) | H2O + 30 UDP-N-acetyl-D-galactosamine(2-) + 30 UDPglucose ⇌ minor teichoic acid (acetylgalactosamine glucose phosphate, n=30) + 30 UDP + 30 UMP | cytosol | - | - | -
phospho-N-acetylmuramoyl-pentapeptide-transferase (gamma-glutamate) | UDP-N-acetylmuramoyl-L-alanyl-gamma-D-glutamyl-L-lysyl-D-alanyl-D-alanine + Undecaprenyl phosphate → Undecaprenyl-diphospho-N-acetylmuramoyl-L-alanyl-gamma-D-glutamyl-L-lysyl-D-alanyl-D-alanine + UMP | cytosol | 2.7.8.13 | SPYM3_RS07320 | -
UDP-N-acetylglucosamine-N-acetylmuramyl-(pentapeptide)pyrophosphoryl-undecaprenol N-acetylglucosamine transferase | Undecaprenyl-diphospho-N-acetylmuramoyl-L-alanyl-gamma-D-glutamyl-L-lysyl-D-alanyl-D-alanine + UDP-N-acetyl-alpha-D-glucosamine(2-) → H+ + Undecaprenyl-diphospho-N-acetylmuramoyl-(N-acetylglucosamine)-L-alanyl-gamma-D-glutamyl-L-lysyl-D-alanyl-D-alanine + UDP | cytosol | 2.4.1.227 | SPYM3_RS06170 | -
glutamine synthetase (uaaGgla) | ATP + Ammonium + Undecaprenyl-diphospho-N-acetylmuramoyl-(N-acetylglucosamine)-L-alanyl-gamma-D-glutamyl-L-lysyl-D-alanyl-D-alanine → ADP + H+ + phosphate + Undecaprenyl-diphospho-N-acetylmuramoyl-(N-acetylglucosamine)-L-alanyl-D-isoglutaminyl-L-lysyl-D-alanyl-D-alanine | cytosol | 6.3.1.2 | SPYM3_RS08415 | -
phospho-N-acetylmuramoyl-pentapeptide-transferase (meso-2,6-diaminopimelate) | Undecaprenyl phosphate + UDP-N-acetylmuramoyl-L-alanyl-D-glutamyl-meso-2,6-diaminopimeloyl-D-alanyl-D-alanine → Undecaprenyl-diphospho-N-acetylmuramoyl-L-alanyl-D-glutamyl-meso-2,6-diaminopimeloyl-D-alanyl-D-alanine + UMP | cytosol | 2.7.8.13 | SPYM3_RS07320 | -
UDP-N-acetylglucosamine-N-acetylmuramyl-(pentapeptide)pyrophosphoryl-undecaprenol N-acetylglucosamine transferase | UDP-N-acetyl-alpha-D-glucosamine(2-) + Undecaprenyl-diphospho-N-acetylmuramoyl-L-alanyl-D-glutamyl-meso-2,6-diaminopimeloyl-D-alanyl-D-alanine → H+ + Undecaprenyl-diphospho-N-acetylmuramoyl-(N-acetylglucosamine)-L-ala-D-glu-meso-2,6-diaminopimeloyl-D-ala-D-ala + UDP | cytosol | 2.4.1.227 | SPYM3_RS06170 | -
glutamine synthetase (uaagmda) | ATP + Ammonium + Undecaprenyl-diphospho-N-acetylmuramoyl-(N-acetylglucosamine)-L-ala-D-glu-meso-2,6-diaminopimeloyl-D-ala-D-ala → ADP + H+ + phosphate + Undecaprenyl-diphospho-N-acetylmuramoyl-(N-acetylglucosamine)-L-alanyl-D-glutaminyl-meso-2,6-diaminopimeloyl-D-alanyl-D-alanine | cytosol | 6.3.1.2 | SPYM3_RS08415 | -
Peptidoglycan subunit synthesis | Peptidoglycan polymer (n-1 subunits) + H+ + Undecaprenyl-diphospho-N-acetylmuramoyl-(N-acetylglucosamine)-L-ala-D-glu-meso-2,6-diaminopimeloyl-D-ala-D-ala → Peptidoglycan polymer (n subunits) + CO2 + Undecaprenyl diphosphate | cytosol | - | SPYM3_RS09120 or SPYM3_RS00625 or SPYM3_RS07270 | -
undecaprenyl-diphosphatase | H2O + Undecaprenyl diphosphate → H+ + phosphate + Undecaprenyl phosphate | cytosol | 3.6.1.27 | SPYM3_RS01275 | -
Teichoic acid glucose substituted export | Peptidoglycan polymer (n-1 subunits) + Prenol-45n teichoic acid-glucose substituted ⇌ glycerol teichoic acid (n=45), linked, glucose substituted + Undecaprenyl phosphate | cytosol | - | - | -
Teichoic acid unsubstituted export | Peptidoglycan polymer (n-1 subunits) + Prenol-45n teichoic acid ⇌ glycerol teichoic acid (n=45), linked, unsubstituted + Undecaprenyl phosphate | cytosol | - | - | -
Polyglycerol-phosphate alpha-glucosyltransferase | Prenol-45n teichoic acid + 45 UDPglucose ⇌ 45 H+ + Prenol-45n teichoic acid-glucose substituted + 45 UDP | cytosol | - | - | -
glucosamine-1-phosphate N-acetyltransferase | Acetyl-CoA + D-Glucosamine 1-phosphate → N-Acetyl-D-glucosamine 1-phosphate + CoA + H+ | cytosol | 2.3.1.157 | SPYM3_RS01860 and SPYM3_RS01860 | -
glutamine synthetase (uaaAgld) | ATP + Ammonium + Undecaprenyl-diphospho-N-acetylmuramoyl-(N-acetylglucosamine)-L-alanyl-D-glutamyl-L-lysyl-D-alanyl-D-alanine → ADP + H+ + phosphate + Undecaprenyl-diphospho-N-acetylmuramoyl-(N-acetylglucosamine)-L-alanyl-D-glutaminyl-L-lysyl-D-alanyl-D-alanine | cytosol | 6.3.1.2 | SPYM3_RS08415 | -
Hexadecanoyl(palmitoyl)-glycerol-3-phosphate O-acyltransferase | Glycerol 3-phosphate + fa6coa,Iso-C16:0 CoA Isohexadecanoyl-CoA ⇌ 1-hexadecanoyl-sn-glycerol 3-phosphate + CoA | cytosol | - | SPYM3_RS00255 and SPYM3_RS03445 | -
isoheptadecanoyl-UDP-glucosyltransferase (monoglucosyl) | 1,2-Diisoheptadecanoyl-sn-glycerol + UDPglucose ⇌ H+ + Monoglucosyl-1,2 diisoheptadecanoylglycerol + UDP | cytosol | - | - | -
isoheptadecanoyl-UDP-glucosyltransferase (diglucosyl) | Monoglucosyl-1,2 diisoheptadecanoylglycerol + UDPglucose ⇌ Diglucosyl-1,2 diisoheptadecanoylglycerol + H+ + UDP | cytosol | - | - | -
isoheptadecanoyl-lipoteichoic acid synthesis (n=24), linked, unsubstituted | 24 CDPglycerol + Diglucosyl-1,2 diisoheptadecanoylglycerol ⇌ 24 CMP + 24 H+ + Isoheptadecanoyllipoteichoic acid (n=24), linked, unsubstituted | cytosol | 2.7.8.12 | - | -
Isoheptadecanoyl-lipoteichoic acid synthesis n=24 linked glucose substituted | Isoheptadecanoyllipoteichoic acid (n=24), linked, unsubstituted + 24 UDPglucose ⇌ 24 H+ + Isoheptadecanoyllipoteichoic acid (n=24), linked, glucose substituted + 24 UDP | cytosol | - | - | -
Isoheptadecanoyl-lipoteichoic acid synthesis n=24 unlinked D-alanine substituted | 24 D-alanine + 24 ATP + Isoheptadecanoyllipoteichoic acid (n=24), linked, unsubstituted → 24 AMP + 24 H2O + Isoheptadecanoyllipoteichoic acid (n=24), linked, D-alanine substituted + 24 Diphosphate | cytosol | - | SPYM3_RS05280 | -
isoheptadecanoyl-lipoteichoic acid synthesis (n=24), linked, N-acetylglucosamine substituted | Isoheptadecanoyllipoteichoic acid (n=24), linked, unsubstituted + 24 UDP-N-acetyl-alpha-D-glucosamine(2-) ⇌ 24 H+ + Isoheptadecanoyllipoteichoic acid (n=24), linked, N-acetyl-D-glucosamine + 24 UDP | cytosol | 2.7.8.- | SPYM3_RS01285 | -
phosphoglucosamine mutase | D-Glucosamine 1-phosphate ⇌ D-Glucosamine 6-phosphate | cytosol | 5.4.2.10 | SPYM3_RS03695 | -
Stearoyl-glycerol-3-phosphate O-acyltransferase | Glycerol 3-phosphate + Stearoyl-CoA (n-C18:0CoA) → 1-octadecanoyl-sn-glycerol 3-phosphate + CoA | cytosol | - | SPYM3_RS00255 and SPYM3_RS03445 | -
Stearoyl-UDP-glucosyltransferase monoglucosyl | 1,2-Diacyl-sn-glycerol (dioctadecanoyl, n-C18:0) + UDPglucose → H+ + Monoglucosyl-1,2 distearoylglycerol + UDP | cytosol | - | - | -
Stearoyl-UDP-glucosyltransferase diglucosyl | Monoglucosyl-1,2 distearoylglycerol + UDPglucose → Diglucosyl-1,2 distearoylglycerol + H+ + UDP | cytosol | - | - | -
stearoyl-lipoteichoic acid synthesis (n=24), linked, unsubstituted | 24 CDPglycerol + Diglucosyl-1,2 distearoylglycerol ⇌ 24 CMP + 24 H+ + Stearoyllipoteichoic acid (n=24), linked, unsubstituted | cytosol | 2.7.8.12 | - | -
Stearoyl-lipoteichoic acsd synthesis n=24 linked glucose substituted | Stearoyllipoteichoic acid (n=24), linked, unsubstituted + 24 UDPglucose ⇌ 24 H+ + Stearoyllipoteichoic acid (n=24), linked, glucose substituted + 24 UDP | cytosol | - | - | -
Stearoyl-lipoteichoic acid synthesis n=24 unlinked D-alanine substituted | 24 D-alanine + 24 ATP + Stearoyllipoteichoic acid (n=24), linked, unsubstituted → 24 AMP + 24 H2O + 24 Diphosphate + Stearoyllipoteichoic acid (n=24), linked, D-alanine substituted | cytosol | - | SPYM3_RS05280 | -
stearoyl-lipoteichoic acid synthesis (n=24), linked, N-acetylglucosamine substituted | Stearoyllipoteichoic acid (n=24), linked, unsubstituted + 24 UDP-N-acetyl-alpha-D-glucosamine(2-) ⇌ 24 H+ + Stearoyllipoteichoic acid (n=24), linked, N-acetyl-D-glucosamine + 24 UDP | cytosol | 2.7.8.- | SPYM3_RS01285 | -
Tetradecanoyl-CoA(myristoyl)-glycerol-3-phosphate O-acyltransferase | Glycerol 3-phosphate + Tetradecanoyl-CoA (n-C14:0CoA) ⇌ 1-tetradecanoyl-sn-glycerol 3-phosphate + CoA | cytosol | - | SPYM3_RS00255 and SPYM3_RS03445 | -
DTDP-4-Dehydrorhamnose 3, 5-Epimerase | dTDP-4-dehydro-6-deoxy-alpha-D-glucose(2-) → dTDP-4-dehydro-6-deoxy-L-mannose(2-) | cytosol | 5.1.3.13 | SPYM3_RS03575 | -
anteisoheptadecanoyl-lipoteichoic acid synthesis (n=24), linked, unsubstituted | 24 CDPglycerol + Diglucosyl-1,2 dianteisoheptadecanoylglycerol ⇌ Anteisoheptadecanoyllipoteichoic acid (n=24), linked, unsubstituted + 24 CMP + 24 H+ | cytosol | 2.7.8.12 | - | -
Anteisoheptadecanoyl-lipoteichoic acid synthesis n=24 linked glucose substituted | Anteisoheptadecanoyllipoteichoic acid (n=24), linked, unsubstituted + 24 UDPglucose ⇌ Anteisoheptadecanoyllipoteichoic acid (n=24), linked, glucose substituted + 24 H+ + 24 UDP | cytosol | - | - | -
Anteisoheptadecanoyl-lipoteichoic acid synthesis n=24 unlinked D-alanine substituted | Anteisoheptadecanoyllipoteichoic acid (n=24), linked, unsubstituted + 24 D-alanine + 24 ATP → Anteisoheptadecanoyllipoteichoic acid (n=24), linked, D-alanine substituted + 24 AMP + 24 H2O + 24 Diphosphate | cytosol | - | SPYM3_RS05280 | -
anteisoheptadecanoyl-lipoteichoic acid synthesis (n=24), linked, N-acetylglucosamine substituted | Anteisoheptadecanoyllipoteichoic acid (n=24), linked, unsubstituted + 24 UDP-N-acetyl-alpha-D-glucosamine(2-) ⇌ Anteisoheptadecanoyllipoteichoic acid (n=24), linked, N-acetyl-D-glucosamine + 24 H+ + 24 UDP | cytosol | 2.7.8.- | SPYM3_RS01285 | -
Myristoyl-lipoteichoic acid synthesis n=24 unlinked D-alanine substituted | 24 D-alanine + 24 ATP + Myristoyllipoteichoic acid (n=24), linked, unsubstituted → 24 AMP + 24 H2O + Myristoyllipoteichoic acid (n=24), linked, D-alanine substituted + 24 Diphosphate | cytosol | - | SPYM3_RS05280 | -
Palmitoyl-lipoteichoic acid synthesis n=24 unlinked D-alanine substituted | 24 D-alanine + 24 ATP + Palmitoyllipoteichoic acid (n=24), linked, unsubstituted → 24 AMP + 24 H2O + Palmitoyllipoteichoic acid (n=24), linked, D-alanine substituted + 24 Diphosphate | cytosol | - | SPYM3_RS05280 | -
Anteisopentadecanoyl-lipoteichoic acid synthesis n=24 unlinked D-alanine substituted | Anteisopentadecanoyllipoteichoic acid (n=24), linked, unsubstituted + 24 D-alanine + 24 ATP → Anteisopentadecanoyllipoteichoic acid (n=24), linked, D-alanine substituted + 24 AMP + 24 H2O + 24 Diphosphate | cytosol | - | SPYM3_RS05280 | -
Isotetradecanoyl-lipoteichoic acid synthesis n=24 unlinked D-alanine substituted | 24 D-alanine + 24 ATP + Isotetradecanoyllipoteichoic acid (n=24), linked, unsubstituted → 24 AMP + 24 H2O + Isotetradecanoyllipoteichoic acid (n=24), linked, D-alanine substituted + 24 Diphosphate | cytosol | - | SPYM3_RS05280 | -
Isopentadecanoyl-lipoteichoic acid synthesis n=24 unlinked D-alanine substituted | 24 D-alanine + 24 ATP + Isopentadecanoyllipoteichoic acid (n=24), linked, unsubstituted → 24 AMP + 24 H2O + Isopentadecanoyllipoteichoic acid (n=24), linked, D-alanine substituted + 24 Diphosphate | cytosol | - | SPYM3_RS05280 | -
Isohexadecanoyl-lipoteichoic acid synthesis n=24 unlinked D-alanine substituted | 24 D-alanine + 24 ATP + Isohexadecanoyllipoteichoic acid (n=24), linked, unsubstituted → 24 AMP + 24 H2O + Isohexadecanoyllipoteichoic acid (n=24), linked, D-alanine substituted + 24 Diphosphate | cytosol | - | SPYM3_RS05280 | -
myristoyl-lipoteichoic acid synthesis (n=24), linked, N-acetylglucosamine substituted | Myristoyllipoteichoic acid (n=24), linked, unsubstituted + 24 UDP-N-acetyl-alpha-D-glucosamine(2-) ⇌ 24 H+ + Myristoyllipoteichoic acid (n=24), linked, N-acetyl-D-glucosamine + 24 UDP | cytosol | 2.7.8.- | SPYM3_RS01285 | -
palmitoyl-lipoteichoic acid synthesis (n=24), linked, N-acetylglucosamine substituted | Palmitoyllipoteichoic acid (n=24), linked, unsubstituted + 24 UDP-N-acetyl-alpha-D-glucosamine(2-) ⇌ 24 H+ + Palmitoyllipoteichoic acid (n=24), linked, N-acetyl-D-glucosamine + 24 UDP | cytosol | 2.7.8.- | SPYM3_RS01285 | -
anteisopentadecanoyl-lipoteichoic acid synthesis (n=24), linked, N-acetylglucosamine substituted | Anteisopentadecanoyllipoteichoic acid (n=24), linked, unsubstituted + 24 UDP-N-acetyl-alpha-D-glucosamine(2-) ⇌ Anteisopentadecanoyllipoteichoic acid (n=24), linked, N-acetyl-D-glucosamine + 24 H+ + 24 UDP | cytosol | 2.7.8.- | SPYM3_RS01285 | -
isotetradecanoyl-lipoteichoic acid synthesis (n=24), linked, N-acetylglucosamine substituted | Isotetradecanoyllipoteichoic acid (n=24), linked, unsubstituted + 24 UDP-N-acetyl-alpha-D-glucosamine(2-) ⇌ 24 H+ + Isotetradecanoyllipoteichoic acid (n=24), linked, N-acetyl-D-glucosamine + 24 UDP | cytosol | 2.7.8.- | SPYM3_RS01285 | -
isopentadecanoyl-lipoteichoic acid synthesis (n=24), linked, N-acetylglucosamine substituted | Isopentadecanoyllipoteichoic acid (n=24), linked, unsubstituted + 24 UDP-N-acetyl-alpha-D-glucosamine(2-) ⇌ 24 H+ + Isopentadecanoyllipoteichoic acid (n=24), linked, N-acetyl-D-glucosamine + 24 UDP | cytosol | 2.7.8.- | SPYM3_RS01285 | -
isohexadecanoyl-lipoteichoic acid synthesis (n=24), linked, N-acetylglucosamine substituted | Isohexadecanoyllipoteichoic acid (n=24), linked, unsubstituted + 24 UDP-N-acetyl-alpha-D-glucosamine(2-) ⇌ 24 H+ + Isohexadecanoyllipoteichoic acid (n=24), linked, N-acetyl-D-glucosamine + 24 UDP | cytosol | 2.7.8.- | SPYM3_RS01285 | -
UDP-N-acetylenolpyruvoylglucosamine reductase | H+ + NADPH + UDP-N-acetyl-3-O-(1-carboxyvinyl)-D-glucosamine → NADP+ + UDP-N-acetylmuramate | cytosol | 1.1.1.158 | SPYM3_RS04170 | -
UDP-N-acetylmuramoyl-L-alanine synthetase | L-alanine + ATP + UDP-N-acetylmuramate → ADP + H+ + phosphate + UDP-N-acetylmuramoyl-L-alanine | cytosol | 6.3.2.8 | SPYM3_RS01545 | -
UDP-N-acetylmuramoyl-L-alanyl-D-glutamate synthetase | ATP + D-Glutamate + UDP-N-acetylmuramoyl-L-alanine → ADP + H+ + phosphate + UDP-N-acetylmuramoyl-L-alanyl-D-glutamate | cytosol | 6.3.2.9 | SPYM3_RS06175 | -
UDP-N-acetylmuramoyl-L-alanyl-D-glutamyl-meso-2,6-diaminopimelate synthetase | meso-2,6-Diaminoheptanedioate + ATP + UDP-N-acetylmuramoyl-L-alanyl-D-glutamate → ADP + H+ + phosphate + UDP-N-acetylmuramoyl-L-alanyl-D-gamma-glutamyl-meso-2,6-diaminopimelate | cytosol | 6.3.2.13 | - | -
UDP-N-acetylmuramoyl-L-alanyl-D-glutamyl-meso-2,6-diaminopimeloyl-D-alanyl-D-alanine synthetase | D-Alanyl-D-alanine + ATP + UDP-N-acetylmuramoyl-L-alanyl-D-gamma-glutamyl-meso-2,6-diaminopimelate → ADP + H+ + phosphate + UDP-N-acetylmuramoyl-L-alanyl-D-glutamyl-meso-2,6-diaminopimeloyl-D-alanyl-D-alanine | cytosol | 6.3.2.15 | - | -
Undecaprenyl diphosphate synthase | Farnesyl diphosphate + 8 Isopentenyl diphosphate → 8 Diphosphate + Undecaprenyl diphosphate | cytosol | 2.5.1.31 | SPYM3_RS08805 | -